Cardiolipin Biosynthesis CL(i-13:0/15:0/i-17:0/18:0) (SMP0680550)

Organism: Rattus norvegicus
Category: Metabolite Pathway / Metabolic
Propagated by homology from SMP0232870

Description:
Cardiolipin (CL) is an important component of the inner mitochondrial membrane where it constitutes about 20% of the total lipid composition. It is essential for the optimal function of numerous enzymes that are involved in mitochondrial energy metabolism (Wikipedia). Cardiolipin biosynthesis occurs mainly in the mitochondria, but there also exists an alternative synthesis route for CDP-diacylglycerol that takes place in the endoplasmic reticulum. This second route may supplement this pathway. All membrane-localized enzymes are coloured dark green in the image. First, dihydroxyacetone phosphate (or glycerone phosphate) from glycolysis is used by the cytosolic enzyme glycerol-3-phosphate dehydrogenase [NAD(+)] to synthesize sn-glycerol 3-phosphate. Second, the mitochondrial outer membrane enzyme glycerol-3-phosphate acyltransferase esterifies an acyl-group to the sn-1 position of sn-glycerol 3-phosphate to form 1-acyl-sn-glycerol 3-phosphate (lysophosphatidic acid or LPA). Third, the enzyme 1-acyl-sn-glycerol-3-phosphate acyltransferase converts LPA into phosphatidic acid (PA or 1,2-diacyl-sn-glycerol 3-phosphate) by esterifying an acyl-group to the sn-2 position of the glycerol backbone. PA is then transferred to the inner mitochondrial membrane to continue cardiolipin synthesis. Fourth, magnesium-dependent phosphatidate cytidylyltransferase catalyzes the conversion of PA into CDP-diacylglycerol. Fifth, CDP-diacylglycerol--glycerol-3-phosphate 3-phosphatidyltransferase synthesizes phosphatidylglycerophosphate (PGP). Sixth, phosphatidylglycerophosphatase and protein-tyrosine phosphatase dephosphorylates PGP to form phosphatidylglycerol (PG). Last, cardiolipin synthase catalyzes the synthesis of cardiolipin by transferring a phosphatidyl group from a second CDP-diacylglycerol to PG. It requires a divalent metal cation cofactor.

References:
PMID 15057822, PMID 22673903, PMID 15489334, PMID 15632090